One subsystem of DS_GAPFILLED (AmDeep/Metabolic-Modelling-Project), a genome-scale metabolic model of an organism or community that the file does not name: 4 reactions.
The model file names no subsystems; reactions are grouped by the subsystem or pathway that their identifiers have in BiGG, VMH, KEGG or MetaCyc, so a group may be only a fragment of its pathway.

1. Malonyl-CoA:4-Coumaroyl-CoA malonyltransferase(cyclizing), EC 2.3.1.74
   3 H+ + 3 Malonyl-CoA + 4-Coumaroyl-CoA → 4 CoA + 3 CO2 + Isosalipurpol  (cytosol)
   Rhea 11131; KEGG R01613

2. Malonyl-CoA:4-Coumaroyl-CoA malonyltransferase(cyclizing), EC 2.3.1.74
   3 H+ + 3 Malonyl-CoA + 4-Coumaroyl-CoA → 4 CoA + 3 CO2 + Isosalipurpol  (n0)
   Rhea 11131; KEGG R01613

3. Malonyl-CoA:4-Coumaroyl-CoA malonyltransferase(cyclizing), EC 2.3.1.74
   3 H+ + 3 Malonyl-CoA + 4-Coumaroyl-CoA → 4 CoA + 3 CO2 + Isosalipurpol  (r0)
   Rhea 11131; KEGG R01613

4. flavonoid,NADPH:oxygen oxidoreductase (3'-hydroxylating), EC 1.14.13.21, 1.14.13.88
   NADPH + O2 + H+ + Naringenin → H2O + NADP + Eriodictyol  (r0)
   KEGG R02442; MetaNetX MNXR139107

Subsystem: Flavonoid biosynthesis